Path2Models BMID000000141898: Glycerophospholipid metabolism
Organism: Rickettsia slovaca str. D-CWPP
10 reactions and 8 genes.
The model assigns no subsystems; reactions are grouped by the KEGG pathway of their KEGG reaction, so a group may be only a fragment of its pathway. Arrows are two-way because the pipeline did not curate directions.

1. CDP-diacylglycerol:L-serine 3-phosphatidyltransferase (MNXR58187_i), EC 2.7.8.8
   H(+) + CMP + 3-sn-phosphatidyl-L-serine <-> a CDP-diacylglycerol + L-serine  (intracellular)
   Genes: MC3_01880

2. CTP:phosphatidate cytidyltransferase (MNXR5890_i), EC 2.7.7.41
   H(+) + diphosphate(3-) + a CDP-diacylglycerol <-> H(+) + a 1,2-diacylglycerol-3-phosphate + CTP(3-)  (intracellular)
   Genes: MC3_03330

3. acyl-CoA:1-acyl-sn-glycerol-3-phosphate 2-O-acyltransferase (MNXR7806_i), EC 2.3.1.51
   a 1,2-diacylglycerol-3-phosphate + CoA <-> 1-acyl-sn-glycerol 3-phosphate + acyl-CoA  (intracellular)
   Genes: MC3_04210

4. CDP-diacylglycerol:sn-glycerol-3-phosphate 3-phosphatidyltransferase (MNXR1099_i), EC 2.7.8.5
   H(+) + CMP + 3-(3-sn-phosphatidyl)-sn-glycerol 1-phosphate <-> a CDP-diacylglycerol + sn-glycerol 3-phosphate(2-)  (intracellular)
   Genes: MC3_00455

5. sn-Glycerol-3-phosphate:NAD+ 2-oxidoreductase (MNXR2438_i), EC 1.1.1.261, 1.1.1.8, 1.1.1.94
   H(+) + NADH(2-) + glycerone phosphate <-> sn-glycerol 3-phosphate(2-) + NAD(+)  (intracellular)
   Genes: MC3_03465

6. sn-Glycerol-3-phosphate:NADP+ 2-oxidoreductase (MNXR2439_i), EC 1.1.1.261, 1.1.1.94
   H(+) + NADPH + glycerone phosphate <-> NADP(+) + sn-glycerol 3-phosphate(2-)  (intracellular)
   Genes: MC3_03465

7. Phosphatidylglycerophosphate phosphohydrolase (MNXR56093_i), EC 3.1.3.27
   H2O + 3-(3-sn-phosphatidyl)-sn-glycerol 1-phosphate <-> sn-glycerol 3-phosphate(2-) + phosphate  (intracellular)
   Genes: MC3_06485

8. L-1-phosphatidylethanolamine:L-serine phosphatidyltransferase (MNXR57369_i), EC 2.7.8.29
   ethanolamine + 3-sn-phosphatidyl-L-serine <-> sn-glycero-3-phosphoethanolamine zwitterion + L-serine  (intracellular)
   Genes: MC3_01875

9. Phsophatidyl-L-serine carboxy-lyase (MNXR56304_i), EC 4.1.1.65
   H(+) + 3-sn-phosphatidyl-L-serine <-> CO(2) + sn-glycero-3-phosphoethanolamine zwitterion  (intracellular)
   Genes: MC3_01875

10. 2-Acyl-sn-glycero-3-phosphoethanolamine O-acyltransferase (MNXR59726_i), EC 2.3.1.40
   2-acyl-sn-glycero-3-phosphoethanolamine + acyl-[acyl-carrier protein] <-> sn-glycero-3-phosphoethanolamine zwitterion + holo-[acyl-carrier protein]  (intracellular)
   Genes: MC3_05340

Genes: MC3_01880, MC3_04210, MC3_03465, MC3_06485, MC3_03330, MC3_01875, MC3_05340, MC3_00455